Path2Models BMID000000140357: Streptomycin biosynthesis
Organism: Selenomonas ruminantium subsp. lactilytica (strain NBRC 103574 / TAM6421)
6 reactions and 10 genes.
The model assigns no subsystems; reactions are grouped by the KEGG pathway of their KEGG reaction, so a group may be only a fragment of its pathway. Arrows are two-way because the pipeline did not curate directions.

1. ATP:D-glucose 6-phosphotransferase (MNXR2720_i), EC 2.7.1.1, 2.7.1.2
   H(+) + beta-D-glucose 6-phosphate(2-) + ADP <=> ATP + D-glucopyranose  (intracellular)
   Genes: SELR_15840

2. dTDP-6-deoxy-L-talose:NADP+ 4-oxidoreductase (MNXR19172_i), EC 1.1.1.133, 1.1.1.134
   H(+) + dTDP-4-dehydro-6-deoxy-L-mannose(2-) + NADPH <=> NADP(+) + dTDP-6-deoxy-beta-L-mannose  (intracellular)
   Genes: SELR_23890

3. dTDP-4-dehydro-6-deoxy-D-glucose 3,5-epimerase (MNXR20325_i), EC 5.1.3.13
   dTDP-4-dehydro-6-deoxy-L-mannose(2-) <=> dTDP-4-dehydro-6-deoxy-alpha-D-glucose  (intracellular)
   Genes: SELR_14990 or SELR_17190

4. dTDPglucose 4,6-hydro-lyase (MNXR5009_i), EC 4.2.1.46
   H2O + dTDP-4-dehydro-6-deoxy-alpha-D-glucose <=> dTDP-alpha-D-glucose  (intracellular)
   Genes: SELR_15000 or SELR_17180 or SELR_23620

5. dTTP:alpha-D-glucose-1-phosphate thymidylyltransferase (MNXR31449_i), EC 2.7.7.24, 2.7.7.33
   H(+) + diphosphate(3-) + dTDP-alpha-D-glucose <=> H(+) + dTTP(3-) + alpha-D-glucose 1-phosphate(2-)  (intracellular)
   Genes: SELR_14980 or SELR_17200

6. alpha-D-Glucose 1-phosphate 1,6-phosphomutase (MNXR53829_i), EC 5.4.2.2, 5.4.2.5
   beta-D-glucose 6-phosphate(2-) <=> alpha-D-glucose 1-phosphate(2-)  (intracellular)
   Genes: SELR_25710

Genes: SELR_15840, SELR_23890, SELR_14990, SELR_17190, SELR_15000, SELR_17180, SELR_23620, SELR_14980, SELR_17200, SELR_25710